One subsystem of Model Exported from COBRA Toolbox (hongzhonglu/yeast_GEM_multi_omics_analysis), a genome-scale metabolic model of Saccharomyces cerevisiae S288C: 40 reactions.

- ceramide-2' (C24) (s_0487) <=> ceramide-2' (C24) (s_0488) in the cytoplasm. ceramide-2' (sphinganine:n-C24:0OH) transport, no gene assigned.
- ceramide-2' (C26) (s_0490) <=> ceramide-2' (C26) (s_0491) in the cytoplasm. ceramide-2' (sphinganine:n-C26:0OH) transport, no gene assigned.
- ceramide-3 (C24) (s_0493) <=> ceramide-3 (C24) (s_0494) in the cytoplasm. ceramide-3 (Phytosphingosine:n-C24:0OH) transport, no gene assigned.
- ceramide-3 (C26) (s_0496) <=> ceramide-3 (C26) (s_0497) in the cytoplasm. ceramide-3 (Phytosphingosine:n-C26:0OH) transport, no gene assigned.
- ceramide-1 (C24) (s_0476) <=> ceramide-1 (C24) (s_0475) in the cytoplasm. ceramide transport, no gene assigned.
- ceramide-2 (C24) (s_0482) <=> ceramide-2 (C24) (s_0481) in the cytoplasm. ceramide transport, no gene assigned.
- ceramide-4 (C24) (s_0500) <=> ceramide-4 (C24) (s_0499) in the cytoplasm. ceramide transport, no gene assigned.
- ceramide-1 (C26) (s_0479) <=> ceramide-1 (C26) (s_0478) in the cytoplasm. ceramide transport, no gene assigned.
- ceramide-2 (C26) (s_0485) <=> ceramide-2 (C26) (s_0484) in the cytoplasm. ceramide transport, no gene assigned.
- ceramide-4 (C26) (s_0503) <=> ceramide-4 (C26) (s_0502) in the cytoplasm. ceramide transport, no gene assigned.
- inositol-P-ceramide A (C24) (s_0895) <=> inositol-P-ceramide A (C24) (s_0894) in the cytoplasm. IPC transport, no gene assigned.
- inositol-P-ceramide B (C24) (s_0901) <=> inositol-P-ceramide B (C24) (s_0900) in the cytoplasm. IPC transport, no gene assigned.
- inositol-P-ceramide B' (C24) (s_0907) <=> inositol-P-ceramide B' (C24) (s_0906) in the cytoplasm. IPC transport, no gene assigned.
- inositol-P-ceramide C (C24) (s_0913) <=> inositol-P-ceramide C (C24) (s_0912) in the cytoplasm. IPC transport, no gene assigned.
- inositol-P-ceramide D (C24) (s_0919) <=> inositol-P-ceramide D (C24) (s_0918) in the cytoplasm. IPC transport, no gene assigned.
- inositol-P-ceramide A (C26) (s_0898) <=> inositol-P-ceramide A (C26) (s_0897) in the cytoplasm. IPC transport, no gene assigned.
- inositol-P-ceramide B (C26) (s_0904) <=> inositol-P-ceramide B (C26) (s_0903) in the cytoplasm. IPC transport, no gene assigned.
- inositol-P-ceramide B' (C26) (s_0910) <=> inositol-P-ceramide B' (C26) (s_0909) in the cytoplasm. IPC transport, no gene assigned.
- inositol-P-ceramide C (C26) (s_0916) <=> inositol-P-ceramide C (C26) (s_0915) in the cytoplasm. IPC transport, no gene assigned.
- inositol-P-ceramide D (C26) (s_0922) <=> inositol-P-ceramide D (C26) (s_0921) in the cytoplasm. IPC transport, no gene assigned.
- inositol phosphomannosylinositol phosphoceramide A (C24) (s_0862) <=> inositol phosphomannosylinositol phosphoceramide A (C24) (s_0861) in the cytoplasm. M(IP)2C transport, no gene assigned.
- inositol phosphomannosylinositol phosphoceramide B (C24) (s_0868) <=> inositol phosphomannosylinositol phosphoceramide B (C24) (s_0867) in the cytoplasm. M(IP)2C transport, no gene assigned.
- inositol phosphomannosylinositol phosphoceramide B' (C24) (s_0874) <=> inositol phosphomannosylinositol phosphoceramide B' (C24) (s_0873) in the cytoplasm. M(IP)2C transport, no gene assigned.
- inositol phosphomannosylinositol phosphoceramide C (C24) (s_0880) <=> inositol phosphomannosylinositol phosphoceramide C (C24) (s_0879) in the cytoplasm. M(IP)2C transport, no gene assigned.
- inositol phosphomannosylinositol phosphoceramide D (C24) (s_0886) <=> inositol phosphomannosylinositol phosphoceramide D (C24) (s_0885) in the cytoplasm. M(IP)2C transport, no gene assigned.
- inositol phosphomannosylinositol phosphoceramide A (C26) (s_0865) <=> inositol phosphomannosylinositol phosphoceramide A (C26) (s_0864) in the cytoplasm. M(IP)2C transport, no gene assigned.
- inositol phosphomannosylinositol phosphoceramide B (C26) (s_0871) <=> inositol phosphomannosylinositol phosphoceramide B (C26) (s_0870) in the cytoplasm. M(IP)2C transport, no gene assigned.
- inositol phosphomannosylinositol phosphoceramide B' (C26) (s_0877) <=> inositol phosphomannosylinositol phosphoceramide B' (C26) (s_0876) in the cytoplasm. M(IP)2C transport, no gene assigned.
- inositol phosphomannosylinositol phosphoceramide C (C26) (s_0883) <=> inositol phosphomannosylinositol phosphoceramide C (C26) (s_0882) in the cytoplasm. M(IP)2C transport, no gene assigned.
- inositol phosphomannosylinositol phosphoceramide D (C26) (s_0889) <=> inositol phosphomannosylinositol phosphoceramide D (C26) (s_0888) in the cytoplasm. M(IP)2C transport, no gene assigned.
- mannosylinositol phosphorylceramide A (C24) (s_1117) <=> mannosylinositol phosphorylceramide A (C24) (s_1116) in the cytoplasm. MIPC transport, no gene assigned.
- mannosylinositol phosphorylceramide B (C24) (s_1123) <=> mannosylinositol phosphorylceramide B (C24) (s_1122) in the cytoplasm. MIPC transport, no gene assigned.
- mannosylinositol phosphorylceramide B' (C24) (s_1129) <=> mannosylinositol phosphorylceramide B' (C24) (s_1128) in the cytoplasm. MIPC transport, no gene assigned.
- mannosylinositol phosphorylceramide C (C24) (s_1135) <=> mannosylinositol phosphorylceramide C (C24) (s_1134) in the cytoplasm. MIPC transport, no gene assigned.
- mannosylinositol phosphorylceramide D (C24) (s_1141) <=> mannosylinositol phosphorylceramide D (C24) (s_1140) in the cytoplasm. MIPC transport, no gene assigned.
- mannosylinositol phosphorylceramide A (C26) (s_1120) <=> mannosylinositol phosphorylceramide A (C26) (s_1119) in the cytoplasm. MIPC transport, no gene assigned.
- mannosylinositol phosphorylceramide B (C26) (s_1126) <=> mannosylinositol phosphorylceramide B (C26) (s_1125) in the cytoplasm. MIPC transport, no gene assigned.
- mannosylinositol phosphorylceramide B' (C26) (s_1132) <=> mannosylinositol phosphorylceramide B' (C26) (s_1131) in the cytoplasm. MIPC transport, no gene assigned.
- mannosylinositol phosphorylceramide C (C26) (s_1138) <=> mannosylinositol phosphorylceramide C (C26) (s_1137) in the cytoplasm. MIPC transport, no gene assigned.
- mannosylinositol phosphorylceramide D (C26) (s_1144) <=> mannosylinositol phosphorylceramide D (C26) (s_1143) in the cytoplasm. MIPC transport, no gene assigned.

Subsystem: Transport [er, g]